Path2Models BMID000000141602: Tetracycline biosynthesis
Organism: Chloroflexus aggregans (strain MD-66 / DSM 9485)
1 reaction and 5 genes.
The model assigns no subsystems; reactions are grouped by the KEGG pathway of their KEGG reaction, so a group may be only a fragment of its pathway. Arrows are two-way because the pipeline did not curate directions.

reaction | equation | compartment | EC | gene rule | PMID
MNXR358_i: Acetyl-CoA:carbon-dioxide ligase (ADP-forming) | H(+) + malonyl-CoA(5-) + ADP + phosphate <=> acetyl-CoA(4-) + ATP + bicarbonate | intracellular | 6.4.1.2 | Cagg_0282 or Cagg_0915 or Cagg_2379 or Cagg_2380 or Cagg_2537 | -

Genes: Cagg_0282, Cagg_0915, Cagg_2379, Cagg_2380, Cagg_2537